Metabolic pathways - Shewanella sp. MR-4 (part 2 of 8)
KEGG pathway she01100
Organism: Shewanella sp. MR-4 (Prokaryotes > Bacteria > other Gammaproteobacteria > Shewanella)
Projected from a reference pathway through KEGG orthologs, so not all of it need apply to this organism.

[Pentose phosphate pathway (Pentose phosphate cycle) (module M00004, complete in this genome)]
Step 5: From the product of step 3: D-Ribulose 5-phosphate <=> D-Ribose 5-phosphate. D-Ribose 5-phosphate <=> D-Ribulose 5-phosphate (R01056, EC 5.3.1.6). Catalysed by ribose 5-phosphate isomerase A: Shewmr4_0974.
Step 6: D-Ribose 5-phosphate + D-Xylulose 5-phosphate <=> Sedoheptulose 7-phosphate + D-Glyceraldehyde 3-phosphate. Sedoheptulose 7-phosphate + D-Glyceraldehyde 3-phosphate <=> D-Ribose 5-phosphate + D-Xylulose 5-phosphate (R01641, EC 2.2.1.1). Catalysed by transketolase: Shewmr4_0773.
Step 7: Sedoheptulose 7-phosphate + D-Glyceraldehyde 3-phosphate <=> D-Erythrose 4-phosphate + D-Fructose 6-phosphate (R08575, EC 2.2.1.2). Catalysed by transaldolase: Shewmr4_2967.
Step 8: D-Erythrose 4-phosphate + D-Xylulose 5-phosphate <=> D-Fructose 6-phosphate + D-Glyceraldehyde 3-phosphate. D-Fructose 6-phosphate + D-Glyceraldehyde 3-phosphate <=> D-Erythrose 4-phosphate + D-Xylulose 5-phosphate (R01067, EC 2.2.1.1). Catalysed by transketolase: Shewmr4_0773.
Step 9: D-Fructose 6-phosphate <=> alpha-D-Glucose 6-phosphate. alpha-D-Glucose 6-phosphate <=> D-Fructose 6-phosphate (R13199, EC 5.3.1.9). Catalysed by glucose-6-phosphate isomerase: Shewmr4_2968.
Step 10: alpha-D-Glucose 6-phosphate <=> beta-D-Glucose 6-phosphate (R02739, EC 5.1.3.15, 5.3.1.9). Catalysed by glucose-6-phosphate 1-epimerase: Shewmr4_2388; glucose-6-phosphate isomerase: Shewmr4_2968.

[Valine/isoleucine biosynthesis, pyruvate => valine / 2-oxobutanoate => isoleucine (module M00019, complete in this genome)]
Step 1: Pyruvate <=> (S)-2-Acetolactate. (S)-2-Acetolactate + CO2 <=> 2 Pyruvate (R00226, EC 2.2.1.6). Catalysed by acetolactate synthase I/II/III large subunit: Shewmr4_0362, Shewmr4_1750; acetolactate synthase I/III small subunit: Shewmr4_1749; acetolactate synthase II small subunit: Shewmr4_0363.
Step 2: (S)-2-Acetolactate <=> 3-Hydroxy-3-methyl-2-oxobutanoic acid (R05071, EC 1.1.1.86). Catalysed by ketol-acid reductoisomerase: Shewmr4_0361.
Step 3: 3-Hydroxy-3-methyl-2-oxobutanoic acid => (R)-2,3-Dihydroxy-3-methylbutanoate. (R)-2,3-Dihydroxy-3-methylbutanoate + NADP+ <=> 3-Hydroxy-3-methyl-2-oxobutanoic acid + NADPH + H+ (R04440, EC 1.1.1.86). Catalysed by ketol-acid reductoisomerase: Shewmr4_0361.
- Alternative to steps 2-3: (S)-2-Acetolactate => (R)-2,3-Dihydroxy-3-methylbutanoate. (R)-2,3-Dihydroxy-3-methylbutanoate + NADP+ <=> (S)-2-Acetolactate + NADPH + H+ (R04439, EC 1.1.1.86). Catalysed by ketol-acid reductoisomerase: Shewmr4_0361.
Step 4: (R)-2,3-Dihydroxy-3-methylbutanoate <=> 3-Methyl-2-oxobutanoic acid. (R)-2,3-Dihydroxy-3-methylbutanoate <=> 3-Methyl-2-oxobutanoic acid + H2O (R04441, EC 4.2.1.9). Catalysed by dihydroxy-acid dehydratase: Shewmr4_0364.
Step 5: 3-Methyl-2-oxobutanoic acid <=> L-Valine. L-Valine + 2-Oxoglutarate <=> 3-Methyl-2-oxobutanoic acid + L-Glutamate (R01214, EC 2.6.1.42). Catalysed by branched-chain amino acid aminotransferase: Shewmr4_3634.
Step 6: New starting compound: 2-Oxobutanoate <=> (S)-2-Aceto-2-hydroxybutanoate. Pyruvate + 2-Oxobutanoate <=> (S)-2-Aceto-2-hydroxybutanoate + CO2 (R08648, EC 2.2.1.6). Catalysed by acetolactate synthase I/II/III large subunit: Shewmr4_0362, Shewmr4_1750; acetolactate synthase I/III small subunit: Shewmr4_1749; acetolactate synthase II small subunit: Shewmr4_0363.
Step 7: (S)-2-Aceto-2-hydroxybutanoate <=> (R)-3-Hydroxy-3-methyl-2-oxopentanoate (R05069, EC 1.1.1.86). Catalysed by ketol-acid reductoisomerase: Shewmr4_0361.
Step 8: (R)-3-Hydroxy-3-methyl-2-oxopentanoate => (R)-2,3-Dihydroxy-3-methylpentanoate. (R)-2,3-Dihydroxy-3-methylpentanoate + NADP+ <=> (R)-3-Hydroxy-3-methyl-2-oxopentanoate + NADPH + H+ (R05068, EC 1.1.1.86). Catalysed by ketol-acid reductoisomerase: Shewmr4_0361.
Step 9: (R)-2,3-Dihydroxy-3-methylpentanoate <=> (S)-3-Methyl-2-oxopentanoic acid. (R)-2,3-Dihydroxy-3-methylpentanoate <=> (S)-3-Methyl-2-oxopentanoic acid + H2O (R05070, EC 4.2.1.9). Catalysed by dihydroxy-acid dehydratase: Shewmr4_0364.
Step 10: (S)-3-Methyl-2-oxopentanoic acid <=> L-Isoleucine. L-Isoleucine + 2-Oxoglutarate <=> (S)-3-Methyl-2-oxopentanoic acid + L-Glutamate (R02199, EC 2.6.1.42). Catalysed by branched-chain amino acid aminotransferase: Shewmr4_3634.

[Heme biosynthesis, plants and bacteria, glutamate => heme (module M00121, complete in this genome)]
Step 1: L-Glutamate <=> L-Glutamyl-tRNA(Glu). tRNA(Glu) + L-Glutamate + ATP <=> L-Glutamyl-tRNA(Glu) + Diphosphate + AMP (R05578, EC 6.1.1.17). Catalysed by glutamyl-tRNA synthetase: Shewmr4_1365.
Step 2: L-Glutamyl-tRNA(Glu) <=> (S)-4-Amino-5-oxopentanoate. L-Glutamyl-tRNA(Glu) + NADPH + H+ <=> (S)-4-Amino-5-oxopentanoate + tRNA(Glu) + NADP+ (R04109, EC 1.2.1.70). Catalysed by glutamyl-tRNA reductase: Shewmr4_3170.
Step 3: (S)-4-Amino-5-oxopentanoate <=> 5-Aminolevulinate. 5-Aminolevulinate <=> (S)-4-Amino-5-oxopentanoate (R02272, EC 5.4.3.8). Catalysed by glutamate-1-semialdehyde 2,1-aminomutase: Shewmr4_2893.
Step 4: 5-Aminolevulinate <=> Porphobilinogen. 2 5-Aminolevulinate <=> Porphobilinogen + 2 H2O (R00036, EC 4.2.1.24). Catalysed by porphobilinogen synthase: Shewmr4_2183, Shewmr4_3560.
Step 5: Porphobilinogen <=> Hydroxymethylbilane. 4 Porphobilinogen + H2O <=> Hydroxymethylbilane + 4 Ammonia (R00084, EC 2.5.1.61). Catalysed by hydroxymethylbilane synthase: Shewmr4_0388.
Step 6: Hydroxymethylbilane <=> Uroporphyrinogen III. Hydroxymethylbilane <=> Uroporphyrinogen III + H2O (R03165, EC 4.2.1.75). Catalysed by uroporphyrinogen-III synthase: Shewmr4_0387.
Step 7: Uroporphyrinogen III <=> Coproporphyrinogen III. Uroporphyrinogen III <=> Coproporphyrinogen III + 4 CO2 (R03197, EC 4.1.1.37). Catalysed by uroporphyrinogen decarboxylase: Shewmr4_0439.
Step 8: Coproporphyrinogen III <=> Protoporphyrinogen IX. Coproporphyrinogen III + Oxygen <=> Protoporphyrinogen IX + 2 CO2 + 2 H2O (R03220, EC 1.3.3.3). Catalysed by coproporphyrinogen III oxidase: Shewmr4_0035. Alternatively: Coproporphyrinogen III + 2 S-Adenosyl-L-methionine <=> Protoporphyrinogen IX + 2 CO2 + 2 L-Methionine + 2 5'-Deoxyadenosine (R06895, EC 1.3.98.3). Catalysed by oxygen-independent coproporphyrinogen III oxidase: Shewmr4_3911.
Step 9: Protoporphyrinogen IX <=> Protoporphyrin. Protoporphyrinogen IX + 3 Quinone <=> Protoporphyrin + 3 Hydroquinone (R09489, EC 1.3.5.3). Catalysed by menaquinone-dependent protoporphyrinogen oxidase: Shewmr4_0022, Shewmr4_0024, Shewmr4_3066.
Step 10: Protoporphyrin <=> Heme. Protoporphyrin + Fe2+ <=> Heme + 2 H+ (R00310, EC 4.98.1.1). Catalysed by protoporphyrin/coproporphyrin ferrochelatase: Shewmr4_1197, Shewmr4_2248.

[Histidine biosynthesis, PRPP => histidine (module M00026, complete in this genome)]
Step 1: 5-Phospho-alpha-D-ribose 1-diphosphate <=> 1-(5-Phospho-D-ribosyl)-ATP. 1-(5-Phospho-D-ribosyl)-ATP + Diphosphate <=> ATP + 5-Phospho-alpha-D-ribose 1-diphosphate (R01071, EC 2.4.2.17). Catalysed by ATP phosphoribosyltransferase: Shewmr4_1800.
Step 2: 1-(5-Phospho-D-ribosyl)-ATP <=> Phosphoribosyl-AMP. 1-(5-Phospho-D-ribosyl)-ATP + H2O <=> Phosphoribosyl-AMP + Diphosphate (R04035, EC 3.6.1.31). Catalysed by phosphoribosyl-AMP cyclohydrolase / phosphoribosyl-ATP pyrophosphohydrolase: Shewmr4_1793.
Step 3: Phosphoribosyl-AMP <=> 5-(5-Phospho-D-ribosylaminoformimino)-1-(5-phosphoribosyl)-imidazole-4-carboxamide. Phosphoribosyl-AMP + H2O <=> 5-(5-Phospho-D-ribosylaminoformimino)-1-(5-phosphoribosyl)-imidazole-4-carboxamide (R04037, EC 3.5.4.19). Catalysed by phosphoribosyl-AMP cyclohydrolase / phosphoribosyl-ATP pyrophosphohydrolase: Shewmr4_1793.
Step 4: 5-(5-Phospho-D-ribosylaminoformimino)-1-(5-phosphoribosyl)-imidazole-4-carboxamide <=> N-(5'-Phospho-D-1'-ribulosylformimino)-5-amino-1-(5''-phospho-D-ribosyl)-4-imidazolecarboxamide (R04640, EC 5.3.1.16). Catalysed by phosphoribosylformimino-5-aminoimidazole carboxamide ribotide isomerase: Shewmr4_1795.
Step 5: N-(5'-Phospho-D-1'-ribulosylformimino)-5-amino-1-(5''-phospho-D-ribosyl)-4-imidazolecarboxamide <=> D-erythro-1-(Imidazol-4-yl)glycerol 3-phosphate. N-(5'-Phospho-D-1'-ribulosylformimino)-5-amino-1-(5''-phospho-D-ribosyl)-4-imidazolecarboxamide + L-Glutamine <=> D-erythro-1-(Imidazol-4-yl)glycerol 3-phosphate + 1-(5'-Phosphoribosyl)-5-amino-4-imidazolecarboxamide + L-Glutamate (R04558, EC 4.3.2.10). Catalysed by imidazole glycerol-phosphate synthase subunit HisF: Shewmr4_1794; imidazole glycerol-phosphate synthase subunit HisH: Shewmr4_1796.
Step 6: D-erythro-1-(Imidazol-4-yl)glycerol 3-phosphate <=> 3-(Imidazol-4-yl)-2-oxopropyl phosphate. D-erythro-1-(Imidazol-4-yl)glycerol 3-phosphate <=> 3-(Imidazol-4-yl)-2-oxopropyl phosphate + H2O (R03457, EC 4.2.1.19). Catalysed by imidazoleglycerol-phosphate dehydratase / histidinol-phosphatase: Shewmr4_1797.
Step 7: 3-(Imidazol-4-yl)-2-oxopropyl phosphate <=> L-Histidinol phosphate. L-Histidinol phosphate + 2-Oxoglutarate <=> 3-(Imidazol-4-yl)-2-oxopropyl phosphate + L-Glutamate (R03243, EC 2.6.1.9). Catalysed by histidinol-phosphate aminotransferase: Shewmr4_1798.
Step 8: L-Histidinol phosphate <=> L-Histidinol. L-Histidinol phosphate + H2O <=> L-Histidinol + Orthophosphate (R03013, EC 3.1.3.15). Catalysed by imidazoleglycerol-phosphate dehydratase / histidinol-phosphatase: Shewmr4_1797.
Step 9: L-Histidinol <=> L-Histidinal. L-Histidinol + NAD+ <=> L-Histidinal + NADH + H+ (R03012, EC 1.1.1.23). Catalysed by histidinol dehydrogenase: Shewmr4_1799.
Step 10: L-Histidinal <=> L-Histidine. L-Histidinal + H2O + NAD+ <=> L-Histidine + NADH + H+ (R01163, EC 1.1.1.23). Catalysed by histidinol dehydrogenase: Shewmr4_1799.

[KDO2-lipid A biosynthesis, Raetz pathway, LpxL-LpxM type (module M00060, complete in this genome)]
Step 1: UDP-N-acetyl-alpha-D-glucosamine <=> UDP-3-O-(3-hydroxytetradecanoyl)-N-acetylglucosamine. (3R)-3-Hydroxytetradecanoyl-[acyl-carrier protein] + UDP-N-acetyl-alpha-D-glucosamine <=> Acyl-carrier protein + UDP-3-O-(3-hydroxytetradecanoyl)-N-acetylglucosamine (R04567, EC 2.3.1.129). Catalysed by UDP-N-acetylglucosamine acyltransferase: Shewmr4_2629.
Step 2: UDP-3-O-(3-hydroxytetradecanoyl)-N-acetylglucosamine <=> UDP-3-O-(3-hydroxytetradecanoyl)-D-glucosamine. UDP-3-O-(3-hydroxytetradecanoyl)-N-acetylglucosamine + H2O <=> UDP-3-O-(3-hydroxytetradecanoyl)-D-glucosamine + Acetate (R04587, EC 3.5.1.108). Catalysed by UDP-3-O-[3-hydroxymyristoyl] N-acetylglucosamine deacetylase: Shewmr4_3565.
Step 3: UDP-3-O-(3-hydroxytetradecanoyl)-D-glucosamine <=> UDP-2,3-bis(3-hydroxytetradecanoyl)glucosamine. UDP-3-O-(3-hydroxytetradecanoyl)-D-glucosamine + (3R)-3-Hydroxytetradecanoyl-[acyl-carrier protein] <=> UDP-2,3-bis(3-hydroxytetradecanoyl)glucosamine + Acyl-carrier protein (R04550, EC 2.3.1.191). Catalysed by UDP-3-O-[3-hydroxymyristoyl] glucosamine N-acyltransferase: Shewmr4_2631.
Step 4: UDP-2,3-bis(3-hydroxytetradecanoyl)glucosamine <=> Lipid X. UDP-2,3-bis(3-hydroxytetradecanoyl)glucosamine + H2O <=> UMP + Lipid X (R04549, EC 3.6.1.54). Catalysed by UDP-2,3-diacylglucosamine hydrolase: Shewmr4_2500.
Step 5: UDP-2,3-bis(3-hydroxytetradecanoyl)glucosamine + Lipid X <=> Lipid A disaccharide. UDP-2,3-bis(3-hydroxytetradecanoyl)glucosamine + Lipid X <=> UDP + Lipid A disaccharide (R04606, EC 2.4.1.182). Catalysed by lipid-A-disaccharide synthase: Shewmr4_2628.
Step 6: Lipid A disaccharide <=> 2,3,2'3'-Tetrakis(3-hydroxytetradecanoyl)-D-glucosaminyl-1,6-beta-D-glucosamine 1,4'-bisphosphate. ATP + Lipid A disaccharide <=> ADP + 2,3,2'3'-Tetrakis(3-hydroxytetradecanoyl)-D-glucosaminyl-1,6-beta-D-glucosamine 1,4'-bisphosphate (R04657, EC 2.7.1.130). Catalysed by tetraacyldisaccharide 4'-kinase: Shewmr4_2421.
Step 7: 2,3,2'3'-Tetrakis(3-hydroxytetradecanoyl)-D-glucosaminyl-1,6-beta-D-glucosamine 1,4'-bisphosphate <=> 3-Deoxy-D-manno-octulosonyl-lipid IV(A). 2,3,2'3'-Tetrakis(3-hydroxytetradecanoyl)-D-glucosaminyl-1,6-beta-D-glucosamine 1,4'-bisphosphate + CMP-3-deoxy-D-manno-octulosonate <=> 3-Deoxy-D-manno-octulosonyl-lipid IV(A) + CMP (R04658, EC 2.4.99.12). Catalysed by 3-deoxy-D-manno-octulosonic-acid transferase: Shewmr4_3898.
Step 8: 3-Deoxy-D-manno-octulosonyl-lipid IV(A) <=> KDO2-lipid IVA. 3-Deoxy-D-manno-octulosonyl-lipid IV(A) + CMP-3-deoxy-D-manno-octulosonate <=> KDO2-lipid IVA + CMP (R05074, EC 2.4.99.13). Catalysed by 3-deoxy-D-manno-octulosonic-acid transferase: Shewmr4_3898.
Step 9: KDO2-lipid IVA <=> Lauroyl-KDO2-lipid IV(A). Dodecanoyl-[acyl-carrier protein] + KDO2-lipid IVA <=> Lauroyl-KDO2-lipid IV(A) + Acyl-carrier protein (R05146, EC 2.3.1.241). Catalysed by Kdo2-lipid IVA lauroyltransferase/acyltransferase: Shewmr4_3087.
Step 10: Lauroyl-KDO2-lipid IV(A) <=> KDO2-lipid A. Tetradecanoyl-[acp] + Lauroyl-KDO2-lipid IV(A) <=> KDO2-lipid A + Acyl-carrier protein (R05075, EC 2.3.1.243). Catalysed by lauroyl-Kdo2-lipid IVA myristoyltransferase: Shewmr4_1811.

[Lysine biosynthesis, succinyl-DAP pathway, aspartate => lysine (module M00016, complete in this genome)]
Step 1: L-Aspartate <=> 4-Phospho-L-aspartate. ATP + L-Aspartate <=> ADP + 4-Phospho-L-aspartate (R00480, EC 2.7.2.4). Catalysed by aspartate kinase: Shewmr4_0653, Shewmr4_1128; bifunctional aspartokinase / homoserine dehydrogenase 1: Shewmr4_1138; bifunctional aspartokinase / homoserine dehydrogenase 2: Shewmr4_3438.
Step 2: 4-Phospho-L-aspartate <=> L-Aspartate 4-semialdehyde. L-Aspartate 4-semialdehyde + Orthophosphate + NADP+ <=> 4-Phospho-L-aspartate + NADPH + H+ (R02291, EC 1.2.1.11). Catalysed by aspartate-semialdehyde dehydrogenase: Shewmr4_1424.
Step 3: L-Aspartate 4-semialdehyde <=> (2S,4S)-4-Hydroxy-2,3,4,5-tetrahydrodipicolinate. L-Aspartate 4-semialdehyde + Pyruvate <=> (2S,4S)-4-Hydroxy-2,3,4,5-tetrahydrodipicolinate + H2O (R10147, EC 4.3.3.7). Catalysed by 4-hydroxy-tetrahydrodipicolinate synthase: Shewmr4_2340.
Step 4: (2S,4S)-4-Hydroxy-2,3,4,5-tetrahydrodipicolinate <=> 2,3,4,5-Tetrahydrodipicolinate. 2,3,4,5-Tetrahydrodipicolinate + NAD+ + H2O <=> (2S,4S)-4-Hydroxy-2,3,4,5-tetrahydrodipicolinate + NADH + H+ (R04198, EC 1.17.1.8). Catalysed by 4-hydroxy-tetrahydrodipicolinate reductase: Shewmr4_0964. Alternatively: 2,3,4,5-Tetrahydrodipicolinate + NADP+ + H2O <=> (2S,4S)-4-Hydroxy-2,3,4,5-tetrahydrodipicolinate + NADPH + H+ (R04199, EC 1.17.1.8). Catalysed by 4-hydroxy-tetrahydrodipicolinate reductase: Shewmr4_0964.
Step 5: 2,3,4,5-Tetrahydrodipicolinate <=> N-Succinyl-2-L-amino-6-oxoheptanedioate. Succinyl-CoA + 2,3,4,5-Tetrahydrodipicolinate + H2O <=> CoA + N-Succinyl-2-L-amino-6-oxoheptanedioate (R04365, EC 2.3.1.117). Catalysed by 2,3,4,5-tetrahydropyridine-2,6-dicarboxylate N-succinyltransferase: Shewmr4_2644.
Step 6: N-Succinyl-2-L-amino-6-oxoheptanedioate <=> N-Succinyl-LL-2,6-diaminoheptanedioate. N-Succinyl-LL-2,6-diaminoheptanedioate + 2-Oxoglutarate <=> N-Succinyl-2-L-amino-6-oxoheptanedioate + L-Glutamate (R04475, EC 2.6.1.17). Catalysed by acetylornithine/N-succinyldiaminopimelate aminotransferase: Shewmr4_0611.
Step 7: N-Succinyl-LL-2,6-diaminoheptanedioate <=> LL-2,6-Diaminoheptanedioate. N-Succinyl-LL-2,6-diaminoheptanedioate + H2O <=> Succinate + LL-2,6-Diaminoheptanedioate (R02734, EC 3.5.1.18). Catalysed by succinyl-diaminopimelate desuccinylase: Shewmr4_1857.
Step 8: LL-2,6-Diaminoheptanedioate <=> meso-2,6-Diaminoheptanedioate (R02735, EC 5.1.1.7). Catalysed by diaminopimelate epimerase: Shewmr4_0392.
Step 9: meso-2,6-Diaminoheptanedioate <=> L-Lysine. meso-2,6-Diaminoheptanedioate <=> L-Lysine + CO2 (R00451, EC 4.1.1.20). Catalysed by diaminopimelate decarboxylase: Shewmr4_0391.

[Methionine biosynthesis, aspartate => homoserine => methionine (module M00017, complete in this genome)]
Step 1: L-Aspartate <=> 4-Phospho-L-aspartate. Reaction R00480 (Shewmr4_0653, Shewmr4_1128, Shewmr4_1138, Shewmr4_3438), as in step 1 of module M00016.
Step 2: 4-Phospho-L-aspartate <=> L-Aspartate 4-semialdehyde. Reaction R02291 (Shewmr4_1424), as in step 2 of module M00016.
Step 3: L-Aspartate 4-semialdehyde <=> L-Homoserine. L-Homoserine + NAD+ <=> L-Aspartate 4-semialdehyde + NADH + H+ (R01773, EC 1.1.1.3). Catalysed by bifunctional aspartokinase / homoserine dehydrogenase 1: Shewmr4_1138; bifunctional aspartokinase / homoserine dehydrogenase 2: Shewmr4_3438. Alternatively: L-Homoserine + NADP+ <=> L-Aspartate 4-semialdehyde + NADPH + H+ (R01775, EC 1.1.1.3). Catalysed by bifunctional aspartokinase / homoserine dehydrogenase 1: Shewmr4_1138; bifunctional aspartokinase / homoserine dehydrogenase 2: Shewmr4_3438.
Step 4: L-Homoserine <=> O-Succinyl-L-homoserine. Succinyl-CoA + L-Homoserine <=> CoA + O-Succinyl-L-homoserine (R01777, EC 2.3.1.46). Catalysed by homoserine O-succinyltransferase/O-acetyltransferase: Shewmr4_2598.
Step 5: O-Succinyl-L-homoserine <=> L-Cystathionine. O-Succinyl-L-homoserine + L-Cysteine <=> L-Cystathionine + Succinate (R03260, EC 2.5.1.48). Catalysed by cystathionine gamma-synthase: Shewmr4_3439.
Step 6: From the product of step 3: L-Homoserine <=> O-Phospho-L-homoserine. ATP + L-Homoserine <=> ADP + O-Phospho-L-homoserine (R01771, EC 2.7.1.39). Catalysed by homoserine kinase: Shewmr4_1139.
Step 7: O-Phospho-L-homoserine <=> L-Cystathionine. Reaction R13363. No gene is listed for this step.
Step 8: L-Cystathionine <=> L-Homocysteine. L-Cystathionine + H2O <=> L-Homocysteine + Ammonia + Pyruvate (R01286, EC 4.4.1.13). Catalysed by cysteine-S-conjugate beta-lyase: Shewmr4_2204.
Step 9: L-Homocysteine <=> L-Methionine. 5-Methyltetrahydrofolate + L-Homocysteine <=> Tetrahydrofolate + L-Methionine (R00946, EC 2.1.1.13). Catalysed by 5-methyltetrahydrofolate--homocysteine methyltransferase: Shewmr4_0838. Alternatively: 5-Methyltetrahydropteroyltri-L-glutamate + L-Homocysteine <=> Tetrahydropteroyltri-L-glutamate + L-Methionine (R04405, EC 2.1.1.14). Catalysed by 5-methyltetrahydropteroyltriglutamate--homocysteine methyltransferase: Shewmr4_3299.

[Cobalamin biosynthesis, cobyrinate a,c-diamide => cobalamin (module M00122, complete in this genome)]
Step 1: Cob(II)yrinate a,c diamide <=> Adenosyl cobyrinate a,c diamide. 2 ATP + 2 Cob(II)yrinate a,c diamide + [Reduced NADPH---hemoprotein reductase] <=> 2 Triphosphate + 2 Adenosyl cobyrinate a,c diamide + [Oxidized NADPH---hemoprotein reductase] (R12184, EC 2.5.1.17). Catalysed by cob(I)alamin adenosyltransferase: Shewmr4_0846.
Step 2: Adenosyl cobyrinate a,c diamide <=> Adenosyl cobyrinate hexaamide. Adenosyl cobyrinate a,c diamide + 4 L-Glutamine + 4 ATP + 4 H2O <=> Adenosyl cobyrinate hexaamide + 4 L-Glutamate + 4 Orthophosphate + 4 ADP (R05225, EC 6.3.5.10). Catalysed by adenosylcobyric acid synthase: Shewmr4_0845.
Step 3: Adenosyl cobyrinate hexaamide <=> Adenosyl cobinamide. ATP + Adenosyl cobyrinate hexaamide + (R)-1-Aminopropan-2-ol <=> ADP + Orthophosphate + Adenosyl cobinamide (R07302, EC 6.3.1.10). Catalysed by adenosylcobinamide-phosphate synthase: Shewmr4_2875.
Step 4: Adenosyl cobinamide <=> Adenosyl cobinamide phosphate. Adenosyl cobinamide + ATP <=> Adenosyl cobinamide phosphate + ADP (R05221, EC 2.7.1.156). Catalysed by adenosylcobinamide kinase / adenosylcobinamide-phosphate guanylyltransferase: Shewmr4_0844. Alternatively: Adenosyl cobinamide + GTP <=> Adenosyl cobinamide phosphate + GDP (R06558, EC 2.7.1.156). Catalysed by adenosylcobinamide kinase / adenosylcobinamide-phosphate guanylyltransferase: Shewmr4_0844.
- Alternative to steps 3-4: Adenosyl cobyrinate hexaamide <=> Adenosyl cobinamide phosphate. Adenosyl cobyrinate hexaamide + D-1-Aminopropan-2-ol O-phosphate + ATP <=> Adenosyl cobinamide phosphate + ADP + Orthophosphate (R06529, EC 6.3.1.10). Catalysed by adenosylcobinamide-phosphate synthase: Shewmr4_2875.
Step 5: Adenosyl cobinamide phosphate <=> Adenosine-GDP-cobinamide. Adenosyl cobinamide phosphate + GTP <=> Adenosine-GDP-cobinamide + Diphosphate (R05222, EC 2.7.7.62). Catalysed by adenosylcobinamide kinase / adenosylcobinamide-phosphate guanylyltransferase: Shewmr4_0844.
Step 6: New starting compound: Dimethylbenzimidazole <=> N1-(5-Phospho-alpha-D-ribosyl)-5,6-dimethylbenzimidazole. Nicotinate D-ribonucleotide + Dimethylbenzimidazole <=> Nicotinate + N1-(5-Phospho-alpha-D-ribosyl)-5,6-dimethylbenzimidazole + H+ (R04148, EC 2.4.2.21). Catalysed by nicotinate-nucleotide--dimethylbenzimidazole phosphoribosyltransferase: Shewmr4_0842.
Step 7: N1-(5-Phospho-alpha-D-ribosyl)-5,6-dimethylbenzimidazole <=> alpha-Ribazole. N1-(5-Phospho-alpha-D-ribosyl)-5,6-dimethylbenzimidazole + H2O <=> alpha-Ribazole + Orthophosphate (R04594, EC 3.1.3.73). Catalysed by alpha-ribazole phosphatase: Shewmr4_0839.
Step 8: Adenosine-GDP-cobinamide + alpha-Ribazole <=> Cobamide coenzyme. Cobamide coenzyme + GMP <=> Adenosine-GDP-cobinamide + alpha-Ribazole (R05223, EC 2.7.8.26). Catalysed by adenosylcobinamide-GDP ribazoletransferase: Shewmr4_0843.

[Riboflavin biosynthesis, plants and bacteria, GTP => riboflavin/FMN/FAD (module M00125, complete in this genome)]
Step 1: GTP <=> 2,5-Diamino-6-(5-phospho-D-ribosylamino)pyrimidin-4(3H)-one. GTP + 4 H2O <=> Formate + 2,5-Diamino-6-(5-phospho-D-ribosylamino)pyrimidin-4(3H)-one + 2 Orthophosphate (R00425, EC 3.5.4.25). Catalysed by GTP cyclohydrolase II: Shewmr4_2438; 3,4-dihydroxy 2-butanone 4-phosphate synthase / GTP cyclohydrolase II: Shewmr4_1098.
Step 2: 2,5-Diamino-6-(5-phospho-D-ribosylamino)pyrimidin-4(3H)-one <=> 5-Amino-6-(5'-phosphoribosylamino)uracil. 2,5-Diamino-6-(5-phospho-D-ribosylamino)pyrimidin-4(3H)-one + H2O <=> 5-Amino-6-(5'-phosphoribosylamino)uracil + Ammonia (R03459, EC 3.5.4.26). Catalysed by diaminohydroxyphosphoribosylaminopyrimidine deaminase / 5-amino-6-(5-phosphoribosylamino)uracil reductase: Shewmr4_1096.
Step 3: 5-Amino-6-(5'-phosphoribosylamino)uracil <=> 5-Amino-6-(5'-phospho-D-ribitylamino)uracil. 5-Amino-6-(5'-phospho-D-ribitylamino)uracil + NADP+ <=> 5-Amino-6-(5'-phosphoribosylamino)uracil + NADPH + H+ (R03458, EC 1.1.1.193). Catalysed by diaminohydroxyphosphoribosylaminopyrimidine deaminase / 5-amino-6-(5-phosphoribosylamino)uracil reductase: Shewmr4_1096.
Step 4: 5-Amino-6-(5'-phospho-D-ribitylamino)uracil <=> 5-Amino-6-(1-D-ribitylamino)uracil. 5-Amino-6-(5'-phospho-D-ribitylamino)uracil + H2O <=> 5-Amino-6-(1-D-ribitylamino)uracil + Orthophosphate (R07280, EC 3.1.3.104). Catalysed by FMN hydrolase / 5-amino-6-(5-phospho-D-ribitylamino)uracil phosphatase: Shewmr4_0395.
Step 5: New starting compound: D-Ribulose 5-phosphate <=> L-3,4-Dihydroxybutan-2-one 4-phosphate. D-Ribulose 5-phosphate <=> L-3,4-Dihydroxybutan-2-one 4-phosphate + Formate (R07281, EC 4.1.99.12). Catalysed by 3,4-dihydroxy 2-butanone 4-phosphate synthase: Shewmr4_0135; 3,4-dihydroxy 2-butanone 4-phosphate synthase / GTP cyclohydrolase II: Shewmr4_1098.
Step 6: 5-Amino-6-(1-D-ribitylamino)uracil + L-3,4-Dihydroxybutan-2-one 4-phosphate <=> 6,7-Dimethyl-8-(D-ribityl)lumazine. 5-Amino-6-(1-D-ribitylamino)uracil + L-3,4-Dihydroxybutan-2-one 4-phosphate <=> 6,7-Dimethyl-8-(D-ribityl)lumazine + 2 H2O + Orthophosphate (R04457, EC 2.5.1.78). Catalysed by 6,7-dimethyl-8-ribityllumazine synthase: Shewmr4_1099.
Step 7: 6,7-Dimethyl-8-(D-ribityl)lumazine <=> Riboflavin. 2 6,7-Dimethyl-8-(D-ribityl)lumazine <=> Riboflavin + 5-Amino-6-(1-D-ribitylamino)uracil (R00066, EC 2.5.1.9). Catalysed by riboflavin synthase: Shewmr4_1097, Shewmr4_1952.
Step 8: Riboflavin <=> FMN. ATP + Riboflavin <=> ADP + FMN (R00549, EC 2.7.1.26). Catalysed by riboflavin kinase / FMN adenylyltransferase: Shewmr4_2958.
Step 9: FMN <=> FAD. ATP + FMN <=> Diphosphate + FAD (R00161, EC 2.7.7.2). Catalysed by riboflavin kinase / FMN adenylyltransferase: Shewmr4_2958.

[Leucine degradation, leucine => acetoacetate + acetyl-CoA (module M00036, complete in this genome)]
Step 1: L-Leucine <=> 4-Methyl-2-oxopentanoate. L-Leucine + 2-Oxoglutarate <=> 4-Methyl-2-oxopentanoate + L-Glutamate (R01090, EC 2.6.1.42). Catalysed by branched-chain amino acid aminotransferase: Shewmr4_3634.
Step 2: 4-Methyl-2-oxopentanoate + Enzyme N6-(lipoyl)lysine => [Dihydrolipoyllysine-residue (2-methylpropanoyl)transferase] S-(3-methylbutanoyl)dihydrolipoyllysine. 4-Methyl-2-oxopentanoate + Thiamin diphosphate <=> 3-Methyl-1-hydroxybutyl-ThPP + CO2 (R07601, EC 1.2.4.4). Catalysed by 2-oxoisovalerate dehydrogenase E1 component subunit alpha: Shewmr4_2028; 2-oxoisovalerate dehydrogenase E1 component subunit beta: Shewmr4_2027. Then: 3-Methyl-1-hydroxybutyl-ThPP + Enzyme N6-(lipoyl)lysine <=> [Dihydrolipoyllysine-residue (2-methylpropanoyl)transferase] S-(3-methylbutanoyl)dihydrolipoyllysine + Thiamin diphosphate (R07602, EC 1.2.4.4). Catalysed by 2-oxoisovalerate dehydrogenase E1 component subunit alpha: Shewmr4_2028; 2-oxoisovalerate dehydrogenase E1 component subunit beta: Shewmr4_2027.
Step 3: [Dihydrolipoyllysine-residue (2-methylpropanoyl)transferase] S-(3-methylbutanoyl)dihydrolipoyllysine <=> 3-Methylbutanoyl-CoA + Enzyme N6-(dihydrolipoyl)lysine. 3-Methylbutanoyl-CoA + Enzyme N6-(dihydrolipoyl)lysine <=> CoA + [Dihydrolipoyllysine-residue (2-methylpropanoyl)transferase] S-(3-methylbutanoyl)dihydrolipoyllysine (R04097, EC 2.3.1.168). Catalysed by 2-oxoisovalerate dehydrogenase E2 component (dihydrolipoyl transacylase): Shewmr4_2026.
Step 4: Enzyme N6-(dihydrolipoyl)lysine <=> Enzyme N6-(lipoyl)lysine. Reaction R07618 (Shewmr4_0430), as in step 6 of module M00009.
Step 5: From the product of step 3: 3-Methylbutanoyl-CoA <=> 3-Methylcrotonyl-CoA. 3-Methylbutanoyl-CoA + FAD <=> 3-Methylcrotonyl-CoA + FADH2 (R04095, EC 1.3.8.4). Catalysed by isovaleryl-CoA dehydrogenase: Shewmr4_2322.
Step 6: 3-Methylcrotonyl-CoA <=> 3-Methylglutaconyl-CoA. ATP + 3-Methylcrotonyl-CoA + HCO3- <=> ADP + Orthophosphate + 3-Methylglutaconyl-CoA (R04138, EC 6.4.1.4). Catalysed by 3-methylcrotonyl-CoA carboxylase alpha subunit: Shewmr4_2325; 3-methylcrotonyl-CoA carboxylase beta subunit: Shewmr4_2323.
Step 7: 3-Methylglutaconyl-CoA <=> (S)-3-Hydroxy-3-methylglutaryl-CoA. (S)-3-Hydroxy-3-methylglutaryl-CoA <=> 3-Methylglutaconyl-CoA + H2O (R02085, EC 4.2.1.18). Catalysed by methylglutaconyl-CoA hydratase: Shewmr4_2324.
Step 8: (S)-3-Hydroxy-3-methylglutaryl-CoA <=> Acetoacetate. (S)-3-Hydroxy-3-methylglutaryl-CoA <=> Acetyl-CoA + Acetoacetate (R01360, EC 4.1.3.4). Catalysed by hydroxymethylglutaryl-CoA lyase: Shewmr4_2326.

[Menaquinone biosynthesis, chorismate (+ polyprenyl-PP) => menaquinol (module M00116, complete in this genome)]
Step 1: Chorismate <=> Isochorismate (R01717, EC 5.4.4.2). Catalysed by menaquinone-specific isochorismate synthase: Shewmr4_3868.
Step 2: Isochorismate <=> 2-Succinyl-5-enolpyruvyl-6-hydroxy-3-cyclohexene-1-carboxylate. Isochorismate + 2-Oxoglutarate <=> 2-Succinyl-5-enolpyruvyl-6-hydroxy-3-cyclohexene-1-carboxylate + CO2 (R08165, EC 2.2.1.9). Catalysed by 2-succinyl-5-enolpyruvyl-6-hydroxy-3-cyclohexene-1-carboxylate synthase: Shewmr4_3767.
Step 3: 2-Succinyl-5-enolpyruvyl-6-hydroxy-3-cyclohexene-1-carboxylate <=> (1R,6R)-6-Hydroxy-2-succinylcyclohexa-2,4-diene-1-carboxylate. 2-Succinyl-5-enolpyruvyl-6-hydroxy-3-cyclohexene-1-carboxylate <=> (1R,6R)-6-Hydroxy-2-succinylcyclohexa-2,4-diene-1-carboxylate + Pyruvate (R08166, EC 4.2.99.20). Catalysed by 2-succinyl-6-hydroxy-2,4-cyclohexadiene-1-carboxylate synthase: Shewmr4_3768.
Step 4: (1R,6R)-6-Hydroxy-2-succinylcyclohexa-2,4-diene-1-carboxylate <=> 2-Succinylbenzoate. 2-Succinylbenzoate + H2O <=> (1R,6R)-6-Hydroxy-2-succinylcyclohexa-2,4-diene-1-carboxylate (R04031, EC 4.2.1.113). Catalysed by o-succinylbenzoate synthase: Shewmr4_3769.
Step 5: 2-Succinylbenzoate <=> 2-Succinylbenzoyl-CoA. ATP + 2-Succinylbenzoate + CoA <=> AMP + Diphosphate + 2-Succinylbenzoyl-CoA (R04030, EC 6.2.1.26). Catalysed by o-succinylbenzoate---CoA ligase: Shewmr4_3770.
Step 6: 2-Succinylbenzoyl-CoA <=> 1,4-Dihydroxy-2-naphthoyl-CoA. 2-Succinylbenzoyl-CoA <=> 1,4-Dihydroxy-2-naphthoyl-CoA + H2O (R07263, EC 4.1.3.36). Catalysed by naphthoate synthase: Shewmr4_3918.
Step 7: 1,4-Dihydroxy-2-naphthoyl-CoA <=> 1,4-Dihydroxy-2-naphthoate. 1,4-Dihydroxy-2-naphthoyl-CoA + H2O <=> 1,4-Dihydroxy-2-naphthoate + CoA (R07262, EC 3.1.2.28). Catalysed by 1,4-dihydroxy-2-naphthoyl-CoA hydrolase: Shewmr4_3031.
Step 8: 1,4-Dihydroxy-2-naphthoate + all-trans-Polyprenyl diphosphate <=> Demethylmenaquinol. all-trans-Polyprenyl diphosphate + 1,4-Dihydroxy-2-naphthoate <=> Demethylmenaquinol + Diphosphate + CO2 (R10757, EC 2.5.1.74). Catalysed by 1,4-dihydroxy-2-naphthoate polyprenyltransferase: Shewmr4_1617.
Step 9: Demethylmenaquinol <=> Menaquinol. Demethylmenaquinol + S-Adenosyl-L-methionine <=> Menaquinol + S-Adenosyl-L-homocysteine (R09736, EC 2.1.1.163). Catalysed by demethylmenaquinone methyltransferase / 2-methoxy-6-polyprenyl-1,4-benzoquinol methylase: Shewmr4_3551.

[Ubiquinone biosynthesis, prokaryotes, chorismate (+ polyprenyl-PP) => ubiquinol (module M00117, complete in this genome)]
Step 1: Chorismate <=> 4-Hydroxybenzoate. 4-Hydroxybenzoate + Pyruvate <=> Chorismate (R01302, EC 4.1.3.40). Catalysed by chorismate lyase: Shewmr4_0126.
Step 2: 4-Hydroxybenzoate + all-trans-Polyprenyl diphosphate <=> 4-Hydroxy-3-polyprenylbenzoate. all-trans-Polyprenyl diphosphate + 4-Hydroxybenzoate <=> 4-Hydroxy-3-polyprenylbenzoate + Diphosphate (R05000, EC 2.5.1.39). Catalysed by 4-hydroxybenzoate polyprenyltransferase: Shewmr4_0474.
Step 3: 4-Hydroxy-3-polyprenylbenzoate <=> 2-Polyprenylphenol. 2-Polyprenylphenol + CO2 <=> 4-Hydroxy-3-polyprenylbenzoate (R04985, EC 4.1.1.98). Catalysed by 4-hydroxy-3-polyprenylbenzoate decarboxylase: Shewmr4_0506; flavin prenyltransferase: Shewmr4_3146.
Step 4: 2-Polyprenylphenol <=> 2-Polyprenyl-6-hydroxyphenol. 2-Polyprenylphenol + NADPH + H+ + Oxygen <=> 2-Polyprenyl-6-hydroxyphenol + NADP+ + H2O (R08768, EC 1.14.13.240). Catalysed by 2-polyprenylphenol 6-hydroxylase: Shewmr4_3332.
Step 5: 2-Polyprenyl-6-hydroxyphenol <=> 2-Polyprenyl-6-methoxyphenol. 2-Polyprenyl-6-hydroxyphenol + S-Adenosyl-L-methionine <=> 2-Polyprenyl-6-methoxyphenol + S-Adenosyl-L-homocysteine (R08769, EC 2.1.1.222). Catalysed by 2-polyprenyl-6-hydroxyphenyl methylase / 3-demethylubiquinone-9 3-methyltransferase: Shewmr4_1918.
Step 6: 2-Polyprenyl-6-methoxyphenol <=> 2-Methoxy-6-all-trans-polyprenyl-1,4-benzoquinol. 2-Polyprenyl-6-methoxyphenol + Oxygen <=> 2-Methoxy-6-all-trans-polyprenyl-1,4-benzoquinol + H2O (R12658, EC 1.14.13.-). Catalysed by 2-octaprenyl-6-methoxyphenol hydroxylase: Shewmr4_3333.
Step 7: 2-Methoxy-6-all-trans-polyprenyl-1,4-benzoquinol <=> 5-Methoxy-2-methyl-3-(all-trans-polyprenyl)benzene-1,4-diol. S-Adenosyl-L-methionine + 2-Methoxy-6-all-trans-polyprenyl-1,4-benzoquinol <=> S-Adenosyl-L-homocysteine + 5-Methoxy-2-methyl-3-(all-trans-polyprenyl)benzene-1,4-diol (R09737, EC 2.1.1.201). Catalysed by demethylmenaquinone methyltransferase / 2-methoxy-6-polyprenyl-1,4-benzoquinol methylase: Shewmr4_3551.
